L-serine degradation in Bacteroides caecimuris
Subsystem of I48 (AGStecher/OMM12-Resource), a genome-scale metabolic model of Bacteroides caecimuris. It holds 3 reactions.

- L-Serine => Pyruvate + NH3 in the cytosol. L-serine ammonia-lyase (EC 4.3.1.17, 4.2.1.13), no gene assigned.
- L-Serine <=> H2O + Dehydroalanine in the cytosol. L-Serine hydro-lyase (deaminating) (EC 4.3.1.17, 4.2.1.13), no gene assigned.
- H2O + Dehydroalanine => Pyruvate + NH3 in the cytosol. 2-Aminoacrylate aminohydrolase (EC 4.3.1.17, 4.2.1.13), no gene assigned.